AGORA2 Staphylococcus aureus M0213: Drug metabolism
Organism: Staphylococcus aureus M0213
4 reactions and 3 genes.

reaction | equation | compartment | EC | gene rule | PMID
AC5ASAe: 5-aminosalicylic acid acetylation | 5-Aminosalicylic Acid (Mesalamine) [extracellular space] + Acetyl-CoA [cytosol] -> N-Acetyl-5-Aminosalicylic Acid [extracellular space] + CoA [cytosol] | several | - | 1224922.3.830_49.peg | -
ALKP_R788e: Glycerone Phosphate Phosphohydrolase (Fostamatinib) | O2 [extracellular space] + R788 (Fostamatinib) [extracellular space] -> CO2 [extracellular space] + H+ [cytosol] + phosphate [cytosol] + R406 [extracellular space] | several | - | 1224922.3.759.peg | -
DFDCYTDD: Cytidine Deaminase (Gemcitabine) | Gemcitabine + H2O + H+ -> 2,2-Difluorodeoxyuridine + Ammonium | cytosol | - | 1224922.3.2357.peg | -
ISNZDAe: 5-aminosalicylic acid acetylation | Acetyl-CoA [cytosol] + Isoniazid [extracellular space] <-> N-Acetylisoniazid [extracellular space] + CoA [cytosol] | several | - | 1224922.3.830_49.peg | -